L-valine biosynthesis in an organism or community that the file does not name
Subsystem of output_orthofinder_from_IAI1 (PaulineGHG/aucomana), a genome-scale metabolic model of an organism or community that the file does not name. It holds 4 reactions and 9 genes.

reaction | equation | compartment | EC | gene rule | PMID
acetolactate synthase III | H+ + 2 pyruvate → (S)-2-acetolactate + CO2 | cytosol | - | (EcHS_A3884) or (EcHS_A3883) or (EcHS_A0083) or (EcHS_A3986) or (EcHS_A0084) or (EcHS_A3985) | -
ketol-acid reductoisomerase, NAD(P)-binding | (S)-2-acetolactate + NADPH + H+ → (2R)-2,3-dihydroxy-3-methylbutanoate + NADP+ | cytosol | - | EcHS_A3990 | -
dihydroxyacid dehydratase | (2R)-2,3-dihydroxy-3-methylbutanoate → H2O + 3-methyl-2-oxobutanoate | cytosol | - | EcHS_A3988 | -
branched-chain amino-acid aminotransferase | L-valine + 2-oxoglutarate ⇌ L-glutamate + 3-methyl-2-oxobutanoate | cytosol | - | EcHS_A3987 | -

Genes: EcHS_A3990, EcHS_A3884, EcHS_A3883, EcHS_A0083, EcHS_A3986, EcHS_A0084, EcHS_A3985, EcHS_A3987, EcHS_A3988